180_genome (pavan-kumar-s/community_modelling): androstenedione degradation II (anaerobic)
Organism: an organism or community that the file does not name
38 reactions and 6 genes.

reaction | equation | compartment | EC | gene rule | PMID
rxn00598_c0: Succinyl-CoA:acetyl-CoA C-acyltransferase | CoA + 3-Oxoadipyl-CoA → Acetyl-CoA + Succinyl-CoA | cytosol | 2.3.1.9, 2.3.1.16 | NODE_1_1664645_1663482 or NODE_1_477156_478349 | -
rxn00676_c0: acetyl-CoA:propanoyl-CoA 2-C-acetyltransferase | Acetyl-CoA + Propionyl-CoA ⇌ CoA + 2-Methylacetoacetyl-CoA | cytosol | 2.3.1.9, 2.3.1.16 | NODE_1_1664645_1663482 or NODE_1_477156_478352 | -
rxn00874_c0: butanoyl-CoA:acetyl-CoA C-butanoyltransferase | Acetyl-CoA + Butyryl-CoA ⇌ CoA + 3-Oxohexanoyl-CoA | cytosol | 2.3.1.9, 2.3.1.16 | NODE_1_1664645_1663482 or NODE_1_477156_478349 | -
rxn03249_c0: (S)-Hydroxyhexanoyl-CoA:NAD+ oxidoreductase | NAD + (S)-Hydroxyhexanoyl-CoA ⇌ H+ + NADH + 3-Oxohexanoyl-CoA | cytosol | 1.1.1.35 | NODE_1_1842320_1841475 or NODE_1_2177099_2175297 or NODE_1_478629_479453 | -
rxn02680_c0: Octanoyl-CoA:acetyl-CoA C-acyltransferase | Acetyl-CoA + Octanoyl-CoA ⇌ CoA + 3-Oxodecanoyl-CoA | cytosol | 2.3.1.9, 2.3.1.16 | NODE_1_1664645_1663482 or NODE_1_477156_478352 | -
rxn03244_c0: (S)-Hydroxydecanoyl-CoA:NAD+ oxidoreductase | NAD + (S)-Hydroxydecanoyl-CoA ⇌ H+ + NADH + 3-Oxodecanoyl-CoA | cytosol | 1.1.1.35 | NODE_1_1842320_1841475 or NODE_1_2177099_2175297 or NODE_1_478629_479453 | -
rxn02804_c0: myristoyl-CoA:acetylCoA C-myristoyltransferase | Acetyl-CoA + Myristoyl-CoA ⇌ CoA + 3-Oxopalmitoyl-CoA | cytosol | 2.3.1.9, 2.3.1.16 | NODE_1_1664645_1663482 or NODE_1_477156_478352 | -
rxn03239_c0: (S)-3-Hydroxyhexadecanoyl-CoA:NAD+ oxidoreductase | NAD + (S)-3-Hydroxyhexadecanoyl-CoA ⇌ H+ + NADH + 3-Oxopalmitoyl-CoA | cytosol | 1.1.1.35 | NODE_1_1842320_1841475 or NODE_1_2177099_2175297 or NODE_1_478629_479453 | -
rxn03243_c0: Decanoyl-CoA:acetyl-CoA C-acyltransferase | Acetyl-CoA + Decanoyl-CoA ⇌ CoA + 3-Oxododecanoyl-CoA | cytosol | 2.3.1.9, 2.3.1.16 | NODE_1_1664645_1663482 or NODE_1_477156_478352 | -
rxn03242_c0: (S)-3-Hydroxydodecanoyl-CoA:NAD+ oxidoreductase | NAD + (S)-3-Hydroxydodecanoyl-CoA ⇌ H+ + NADH + 3-Oxododecanoyl-CoA | cytosol | 1.1.1.35 | NODE_1_1842320_1841475 or NODE_1_2177099_2175297 or NODE_1_478629_479453 | -
rxn03248_c0: Hexanoyl-CoA:acetyl-CoA C-acyltransferase | Acetyl-CoA + Hexanoyl-CoA ⇌ CoA + 3-Oxooctanoyl-CoA | cytosol | 2.3.1.9, 2.3.1.16 | NODE_1_1664645_1663482 or NODE_1_477156_478352 | -
rxn03246_c0: (S)-Hydroxyoctanoyl-CoA:NAD+ oxidoreductase | NAD + (S)-Hydroxyoctanoyl-CoA ⇌ H+ + NADH + 3-Oxooctanoyl-CoA | cytosol | 1.1.1.35 | NODE_1_1842320_1841475 or NODE_1_2177099_2175297 or NODE_1_478629_479453 | -
rxn03796_c0: rxn03796 | CoA + Benzoyl acetyl-CoA ⇌ H+ + Acetyl-CoA + Benzoyl-CoA | cytosol | 2.3.1.9, 2.3.1.16 | NODE_1_1664645_1663482 or NODE_1_477156_478352 | -
rxn05831_c0: Acyl-CoA:acetyl-CoA C-acyltransferase | Acetyl-CoA + Acyl-CoA ⇌ CoA + 3-Oxoacyl-CoA | cytosol | 2.3.1.9, 2.3.1.16 | NODE_1_1664645_1663482 or NODE_1_477156_478352 | -
rxn06037_c0: (3S)-3-Hydroxyacyl-CoA:NAD+ oxidoreductase | NAD + (S)-3-Hydroxyacyl-CoA ⇌ H+ + NADH + 3-Oxoacyl-CoA | cytosol | 1.1.1.35 | NODE_1_1842320_1841475 or NODE_1_2177099_2175297 or NODE_1_478629_479453 | -
rxn06510_c0: Lauroyl-CoA:acetyl-CoA C-acyltransferase | Acetyl-CoA + Lauroyl-CoA ⇌ CoA + 3-Oxotetradecanoyl-CoA | cytosol | 2.3.1.9, 2.3.1.16 | NODE_1_1664645_1663482 or NODE_1_477156_478352 | -
rxn06777_c0: (S)-3-Hydroxytetradecanoyl-CoA:NAD+ oxidoreductase | H+ + NADH + 3-Oxotetradecanoyl-CoA → NAD + (S)-3-Hydroxytetradecanoyl-CoA | cytosol | 1.1.1.35 | NODE_1_1842320_1841475 or NODE_1_2177099_2175297 or NODE_1_478629_479453 | -
rxn07681_c0: rxn07681 | Acetyl-CoA + OPC6-CoA ⇌ CoA + 3-Oxo-OPC8-CoA | cytosol | 2.3.1.9, 2.3.1.16 | NODE_1_1664645_1663482 or NODE_1_477156_478352 | -
rxn07680_c0: rxn07680 | NAD + 3-Hydroxy-OPC8-CoA ⇌ H+ + NADH + 3-Oxo-OPC8-CoA | cytosol | 1.1.1.35 | NODE_1_1842320_1841475 or NODE_1_2177099_2175297 or NODE_1_478629_479453 | -
rxn07685_c0: rxn07685 | Acetyl-CoA + OPC4-CoA ⇌ CoA + 3-Oxo-OPC6-CoA | cytosol | 2.3.1.9, 2.3.1.16 | NODE_1_1664645_1663482 or NODE_1_477156_478352 | -
rxn07684_c0: rxn07684 | NAD + 3-Hydroxy-OPC6-CoA ⇌ H+ + NADH + 3-Oxo-OPC6-CoA | cytosol | 1.1.1.35 | NODE_1_1842320_1841475 or NODE_1_2177099_2175297 or NODE_1_478629_479453 | -
rxn07689_c0: rxn07689 | Acetyl-CoA + (+)-7-Isojasmonic acid CoA ⇌ CoA + 3-Oxo-OPC4-CoA | cytosol | 2.3.1.9, 2.3.1.16 | NODE_1_1664645_1663482 or NODE_1_477156_478352 | -
rxn07688_c0: rxn07688 | NAD + 3-Hydroxy-OPC4-CoA ⇌ H+ + NADH + 3-Oxo-OPC4-CoA | cytosol | 1.1.1.35 | NODE_1_1842320_1841475 or NODE_1_2177099_2175297 or NODE_1_478629_479453 | -
rxn07727_c0: rxn07727 | Acetyl-CoA + (4Z,7Z,10Z,13Z,16Z,19Z)-Docosahexaenoyl-CoA ⇌ CoA + (6Z,9Z,12Z,15Z,18Z,21Z)-3-Oxotetracosahexa-6,9,12,15,18,21-enoyl-CoA | cytosol | 2.3.1.9, 2.3.1.16 | NODE_1_1664645_1663482 or NODE_1_477156_478352 | -
rxn07743_c0: rxn07743 | Acetyl-CoA + (4Z,7Z,10Z,13Z,16Z)-Docosapentaenoyl-CoA ⇌ CoA + (6Z,9Z,12Z,15Z,18Z)-3-Oxotetracosapenta-6,9,12,15,18-enoyl-CoA | cytosol | 2.3.1.9, 2.3.1.16 | NODE_1_1664645_1663482 or NODE_1_477156_478352 | -
rxn07880_c0: 7-methyl-3-oxo-6-octenoyl-CoA:acetyl-CoA C-acyltransferase | CoA + 7-Methyl-3-oxo-6-octenoyl-CoA ⇌ Acetyl-CoA + 5-Methylhex-4-enoyl-CoA | cytosol | 2.3.1.9, 2.3.1.16 | NODE_1_1664645_1663482 or NODE_1_477156_478352 | -
rxn07884_c0: 3-methylcrotonyl-CoA:acetyl-CoA C-acyltransferase | CoA + 5-Methyl-3-oxo-4-hexenoyl-CoA ⇌ H+ + Acetyl-CoA + Dimethylacryloyl-CoA | cytosol | 2.3.1.9, 2.3.1.16 | NODE_1_1664645_1663482 or NODE_1_477156_478352 | -
rxn01451_c0: (S)-3-Hydroxybutanoyl-CoA:NAD+ oxidoreductase | NAD + (S)-3-Hydroxybutyryl-CoA ⇌ H+ + NADH + Acetoacetyl-CoA | cytosol | 1.1.1.35 | NODE_1_1842320_1841475 or NODE_1_478629_479453 | -
rxn03287_c0: 3alpha,7alpha,24-trihydroxy-5beta-cholestanoyl-CoA:NAD+ oxidoreductase | NAD + 3alpha,7alpha,24-Trihydroxy-5beta-cholestanoyl-CoA ⇌ H+ + NADH + 3alpha,7alpha-Dihydroxy-5beta-24-oxocholestanoyl-CoA | cytosol | 1.1.1.35 | NODE_1_1842320_1841475 or NODE_1_478629_479453 | -
rxn03288_c0: acetyl-CoA C-acyltransferase, putative / 3-ketoacyl-CoA thiolase, putative | CoA + 3alpha,7alpha-Dihydroxy-5beta-24-oxocholestanoyl-CoA → Propionyl-CoA + Chenodeoxyglycocholoyl-CoA | cytosol | 2.3.1.9, 2.3.1.16 | NODE_1_1664645_1663482 or NODE_1_477156_478352 | -
rxn03289_c0: 3alpha,7alpha,12alpha,24-tetrahydroxy-5beta-cholestanoyl-CoA:NAD+ oxidoreductase | NAD + 3alpha,7alpha,12alpha,24-Tetrahydroxy-5beta-cholestanoyl-CoA ⇌ H+ + NADH + 3alpha,7alpha,12alpha-Trihydroxy-5beta-24-oxocholestanoyl-CoA | cytosol | 1.1.1.35 | NODE_1_1842320_1841475 or NODE_1_478629_479453 | -
rxn15495_c0: 3alpha,7alpha,12alpha,24-tetrahydroxy-5beta-cholestanoyl-CoA:NAD+ oxidoreductase | NAD + (24R,25R)-3alpha,7alpha,12alpha,24-Tetrahydroxy-5beta-cholestan-26- oyl-CoA ⇌ H+ + NADH + 3alpha,7alpha,12alpha-Trihydroxy-5beta-24-oxocholestanoyl-CoA | cytosol | 1.1.1.35 | NODE_1_1842320_1841475 or NODE_1_478629_479453 | -
rxn03860_c0: (3S)-3-Hydroxyacyl-CoA:NAD+ oxidoreductase | NAD + (Hydroxymethylphenyl)succinyl-CoA ⇌ H+ + NADH + Benzoylsuccinyl-CoA | cytosol | 1.1.1.35 | NODE_1_1842320_1841475 or NODE_1_478629_479453 | -
rxn04750_c0: (S)-3-hydroxyacyl-CoA:NAD+ oxidoreductase | H+ + NADH + 3-Oxoadipyl-CoA → NAD + (3S)-3-Hydroxyadipyl-CoA | cytosol | 1.1.1.35 | NODE_1_1842320_1841475 or NODE_1_478629_479453 | -
rxn07883_c0: 3-hydroxy-5-methylhex-4-enoyl-CoA:NAD+ oxidoreductase | NAD + 3-Hydroxy-5-methylhex-4-enoyl-CoA ⇌ H+ + NADH + 5-Methyl-3-oxo-4-hexenoyl-CoA | cytosol | 1.1.1.35 | NODE_1_1842320_1841475 or NODE_1_478629_479453 | -
rxn08700_c0: 3-hydroxyacyl-CoA dehydrogenase (3-oxooctadecanoyl-CoA) | NAD + (S)-3-Hydroxyoctadecanoyl-CoA → H+ + NADH + 3-Oxostearoyl-CoA | cytosol | 1.1.1.35 | NODE_1_1842320_1841475 or NODE_1_478629_479453 | -
rxn08767_c0: 3-ketoacyl-CoA thiolase | CoA + 3-Oxostearoyl-CoA → H+ + Acetyl-CoA + Palmitoyl-CoA | cytosol | 2.3.1.9, 2.3.1.16 | NODE_1_1664645_1663482 or NODE_1_477156_478352 | -
rxn15510_c0: 3-Hydroxy-2-methylpropanoate:NAD+ oxidoreductase | NAD + (2R)-3-hydroxy-2-methylpropanoate ⇌ H+ + NADH + (2S)-2-methyl-3-oxopropanoate | cytosol | 1.1.1.35 | NODE_1_1842320_1841475 or NODE_1_478629_479453 | -